One subsystem of GCF_900114575.1 (pascalaldo/bigg_models_data), a genome-scale metabolic model of an organism or community that the file does not name: 82 reactions and 76 genes.
The model file names no subsystems; reactions are grouped by the subsystem or pathway that their identifiers have in BiGG, VMH, KEGG or MetaCyc, so a group may be only a fragment of its pathway.

1. 4-amino-4-deoxychorismate synthase, EC 2.6.1.85
   Chorismate + L-Glutamine -> 4-amino-4-deoxychorismate + L-Glutamate  (cytosol)
   Genes: CLOINNGCF_900114575_03415

2. 4-aminobenzoate synthase, EC 4.1.3.38
   4-amino-4-deoxychorismate -> 4-Aminobenzoate + H+ + Pyruvate  (cytosol)
   Genes: CLOINNGCF_900114575_20225

3. 1-deoxy-D-xylulose 5-phosphate synthase, EC 2.2.1.7
   Glyceraldehyde 3-phosphate + H+ + Pyruvate -> CO2 + 1-deoxy-D-xylulose 5-phosphate  (cytosol)
   Genes: CLOINNGCF_900114575_11375

4. 1-deoxy-D-xylulose reductoisomerase, EC 1.1.1.267
   1-deoxy-D-xylulose 5-phosphate + H+ + Nicotinamide adenine dinucleotide phosphate - reduced -> 2-C-methyl-D-erythritol 4-phosphate + Nicotinamide adenine dinucleotide phosphate  (cytosol)
   Genes: CLOINNGCF_900114575_20455

5. 2-C-methyl-D-erythritol 4-phosphate cytidylyltransferase, EC 2.7.7.60
   2-C-methyl-D-erythritol 4-phosphate + CTP + H+ -> 4-(cytidine 5'-diphospho)-2-C-methyl-D-erythritol + Diphosphate  (cytosol)
   Genes: CLOINNGCF_900114575_00305

6. 4-(cytidine 5'-diphospho)-2-C-methyl-D-erythritol kinase, EC 2.7.1.148
   4-(cytidine 5'-diphospho)-2-C-methyl-D-erythritol + ATP -> 2-phospho-4-(cytidine 5'-diphospho)-2-C-methyl-D-erythritol + ADP + H+  (cytosol)
   Genes: CLOINNGCF_900114575_18110

7. 2-C-methyl-D-erythritol 2,4-cyclodiphosphate synthase, EC 4.6.1.12
   2-phospho-4-(cytidine 5'-diphospho)-2-C-methyl-D-erythritol -> 2-C-methyl-D-erythritol 2,4-cyclodiphosphate + CMP  (cytosol)
   Genes: CLOINNGCF_900114575_12975

8. 2C-methyl-D-erythritol 2,4 cyclodiphosphate dehydratase
   2-C-methyl-D-erythritol 2,4-cyclodiphosphate + Nicotinamide adenine dinucleotide - reduced -> 1-hydroxy-2-methyl-2-(E)-butenyl 4-diphosphate + H2O + Nicotinamide adenine dinucleotide  (cytosol)
   Genes: CLOINNGCF_900114575_11600

9. 1-hydroxy-2-methyl-2-(E)-butenyl 4-diphosphate reductase (dmpp), EC 1.17.1.2
   1-hydroxy-2-methyl-2-(E)-butenyl 4-diphosphate + H+ + Nicotinamide adenine dinucleotide - reduced -> Dimethylallyl diphosphate + H2O + Nicotinamide adenine dinucleotide  (cytosol)
   Genes: CLOINNGCF_900114575_10985 or CLOINNGCF_900114575_11620

10. Dimethylallyltranstransferase, EC 2.5.1.1
   Dimethylallyl diphosphate + Isopentenyl diphosphate -> Geranyl diphosphate + Diphosphate  (cytosol)
   Genes: CLOINNGCF_900114575_11370

11. Geranyltranstransferase, EC 2.5.1.10
   Geranyl diphosphate + Isopentenyl diphosphate -> Farnesyl diphosphate + Diphosphate  (cytosol)
   Genes: CLOINNGCF_900114575_11370

12. Octaprenyl pyrophosphate synthase, EC 2.5.1.90
   Farnesyl diphosphate + 5 Isopentenyl diphosphate -> All-trans-Octaprenyl diphosphate + 5 Diphosphate  (cytosol)

13. Undecaprenyl diphosphate synthase, EC 2.5.1.31
   Farnesyl diphosphate + 8 Isopentenyl diphosphate + H+ -> 8 Diphosphate + Undecaprenyl diphosphate  (cytosol)
   Genes: CLOINNGCF_900114575_20465

14. Isopentenyl-diphosphate D-isomerase, EC 5.3.3.2
   Isopentenyl diphosphate <-> Dimethylallyl diphosphate  (cytosol)
   Genes: CLOINNGCF_900114575_11625

15. 1-hydroxy-2-methyl-2-(E)-butenyl 4-diphosphate reductase (ipdp), EC 1.17.1.2
   1-hydroxy-2-methyl-2-(E)-butenyl 4-diphosphate + H+ + Nicotinamide adenine dinucleotide - reduced -> H2O + Isopentenyl diphosphate + Nicotinamide adenine dinucleotide  (cytosol)
   Genes: CLOINNGCF_900114575_10985 or CLOINNGCF_900114575_11620

16. Thiazole phosphate synthesis
   ATP + L-Cysteine + 1-deoxy-D-xylulose 5-phosphate + L-Tyrosine -> 4-Hydroxy-benzyl alcohol + 4-Methyl-5-(2-phosphoethyl)-thiazole + L-Alanine + AMP + CO2 + H2O + H+ + Diphosphate  (cytosol)
   Genes: CLOINNGCF_900114575_10350 or CLOINNGCF_900114575_12290 or CLOINNGCF_900114575_12425 or CLOINNGCF_900114575_20640

17. Thiamine-phosphate diphosphorylase, EC 2.5.1.3
   2-Methyl-4-amino-5-hydroxymethylpyrimidine diphosphate + 4-Methyl-5-(2-phosphoethyl)-thiazole + H+ -> Diphosphate + Thiamin monophosphate  (cytosol)
   Genes: CLOINNGCF_900114575_17835

18. Dihydrofolate synthase, EC 6.3.2.12, 6.3.2.17
   ATP + Dihydropteroate + L-Glutamate -> ADP + 7,8-Dihydrofolate + H+ + Phosphate  (cytosol)
   Genes: CLOINNGCF_900114575_09275

19. Dihydrofolate reductase, EC 1.5.1.3
   7,8-Dihydrofolate + H+ + Nicotinamide adenine dinucleotide phosphate - reduced <-> Nicotinamide adenine dinucleotide phosphate + 5,6,7,8-Tetrahydrofolate  (cytosol)
   Genes: CLOINNGCF_900114575_03800 or CLOINNGCF_900114575_11090 or CLOINNGCF_900114575_12745

20. Glutamyl-tRNA synthetase, EC 6.1.1.17, 6.1.1.24
   ATP + L-Glutamate + TRNA (Glu) -> AMP + L-Glutamyl-tRNA(Glu) + Diphosphate  (cytosol)
   Genes: CLOINNGCF_900114575_01620

21. Glutamyl-tRNA reductase, EC 1.2.1.70
   L-Glutamyl-tRNA(Glu) + H+ + Nicotinamide adenine dinucleotide phosphate - reduced -> L-Glutamate 1-semialdehyde + Nicotinamide adenine dinucleotide phosphate + TRNA (Glu)  (cytosol)
   Genes: CLOINNGCF_900114575_09975

22. Glutamate-1-semialdehyde aminotransferase, EC 5.4.3.8
   L-Glutamate 1-semialdehyde <-> 5-Amino-4-oxopentanoate  (cytosol)
   Genes: CLOINNGCF_900114575_09995

23. Porphobilinogen synthase, EC 4.2.1.24
   2 5-Amino-4-oxopentanoate -> 2 H2O + H+ + Porphobilinogen  (cytosol)
   Genes: CLOINNGCF_900114575_09990

24. Hydroxymethylbilane synthase, EC 2.5.1.61, 4.3.1.8
   H2O + 4 Porphobilinogen -> Hydroxymethylbilane + 4 Ammonium  (cytosol)

25. Uroporphyrinogen-III synthase, EC 4.2.1.75
   Hydroxymethylbilane -> H2O + Uroporphyrinogen III  (cytosol)
   Genes: CLOINNGCF_900114575_09985

26. Uroporphyrinogen methyltransferase, EC 2.1.1.107
   2 S-Adenosyl-L-methionine + Uroporphyrinogen III -> 2 S-Adenosyl-L-homocysteine + Dihydrosirohydrochlorin + H+  (cytosol)
   Genes: CLOINNGCF_900114575_09985 or CLOINNGCF_900114575_10000

27. Sirohydrochlorin dehydrogenase (NAD), EC 1.3.1.76
   Dihydrosirohydrochlorin + Nicotinamide adenine dinucleotide -> H+ + Nicotinamide adenine dinucleotide - reduced + Sirohydrochlorin  (cytosol)
   Genes: CLOINNGCF_900114575_10000

28. Sirohydrochlorin ferrochelatase, EC 4.99.1.4
   Fe2+ + Sirohydrochlorin -> 3 H+ + Siroheme  (cytosol)
   Genes: CLOINNGCF_900114575_10000

29. Uroporphyrinogen decarboxylase (uroporphyrinogen III), EC 4.1.1.37
   4 H+ + Uroporphyrinogen III -> 4 CO2 + Coproporphyrinogen III  (cytosol)
   Genes: CLOINNGCF_900114575_09085

30. Coproporphyrinogen oxidase (O2 required), EC 1.3.3.3
   Coproporphyrinogen III + 2 H+ + O2 -> 2 CO2 + 2 H2O + Protoporphyrinogen IX  (cytosol)
   Genes: CLOINNGCF_900114575_10970

31. Protoporphyrinogen oxidase (aerobic), EC 1.3.3.4
   1.5 O2 + Protoporphyrinogen IX -> 3 H2O + Protoporphyrin  (cytosol)
   Genes: CLOINNGCF_900114575_08245 or CLOINNGCF_900114575_16805

32. Protoporphyrinogen oxidase (anaerobic), EC 1.3.3.4
   3 Fumarate + Protoporphyrinogen IX -> Protoporphyrin + 3 Succinate  (cytosol)
   Genes: CLOINNGCF_900114575_08245

33. Oxygen Independent coproporphyrinogen-III oxidase, EC 1.3.98.3, 1.3.99.22
   2 S-Adenosyl-L-methionine + Coproporphyrinogen III -> 2 CO2 + 2 5'-Deoxyadenosine + 2 L-Methionine + Protoporphyrinogen IX  (cytosol)
   Genes: CLOINNGCF_900114575_10970

34. 5'-deoxyadenosine nuclosidase
   5'-Deoxyadenosine + H2O -> 5'-deoxyribose + Adenine  (cytosol)
   Genes: CLOINNGCF_900114575_10145

35. O-Phospho-4-hydroxy-L-threonine:2-oxoglutarate aminotransferase, EC 2.6.1.52
   L-Glutamate + 2-Oxo-3-hydroxy-4-phosphobutanoate <-> 2-Oxoglutarate + O-Phospho-4-hydroxy-L-threonine  (cytosol)
   Genes: CLOINNGCF_900114575_14080

36. 2-oxoglutarate decarboxylase, EC 4.1.1.71
   2-Oxoglutarate + H+ + Thiamine diphosphate -> CO2 + Succinate semialdehyde-thiamin diphosphate anion  (cytosol)

37. 2-succinyl-6-hydroxy-2,4-cyclohexadiene 1-carboxylate synthase
   Isochorismate + Succinate semialdehyde-thiamin diphosphate anion -> 2-Succinyl-6-hydroxy-2,4-cyclohexadiene-1-carboxylate + Pyruvate + Thiamine diphosphate  (cytosol)

38. Acidphosphatase, EC 3.1.3.2
   2 H2O + Thiamine diphosphate -> H+ + 2 Phosphate + Thiamin  (cytosol)
   Genes: CLOINNGCF_900114575_00675

39. 4-Hydroxy-L-threonine synthase, EC 4.2.3.1
   H2O + O-Phospho-4-hydroxy-L-threonine -> 4-Hydroxy-L-threonine + Phosphate  (cytosol)
   Genes: CLOINNGCF_900114575_04455

40. S-adenosylmethione:2-demethylmenaquinone methyltransferase
   2-Demethylmenaquinone 8 + S-Adenosyl-L-methionine -> S-Adenosyl-L-homocysteine + H+ + Menaquinone 8  (cytosol)
   Genes: CLOINNGCF_900114575_18730

41. L-aspartate oxidase, EC 1.5.99
   L-Aspartate + Fumarate -> H+ + Iminoaspartate + Succinate  (cytosol)
   Genes: CLOINNGCF_900114575_06080

42. Quinolinate synthase, EC 2.5.1.72
   Dihydroxyacetone phosphate + Iminoaspartate -> 2 H2O + Phosphate + Quinolinate  (cytosol)
   Genes: CLOINNGCF_900114575_06075

43. Nicotinate-nucleotide diphosphorylase (carboxylating), EC 2.4.2.19
   2 H+ + 5-Phospho-alpha-D-ribose 1-diphosphate + Quinolinate -> CO2 + Nicotinate D-ribonucleotide + Diphosphate  (cytosol)
   Genes: CLOINNGCF_900114575_06085

44. 3,4-Dihydroxy-2-butanone-4-phosphate synthase, EC 4.1.99.12
   D-Ribulose 5-phosphate -> 3,4-dihydroxy-2-butanone 4-phosphate + Formate  (cytosol)
   Genes: CLOINNGCF_900114575_15545

45. Riboflavin synthase, EC 2.5.1.78, 2.5.1.9
   4-(1-D-Ribitylamino)-5-aminouracil + 3,4-dihydroxy-2-butanone 4-phosphate -> 6,7-Dimethyl-8-(1-D-ribityl)lumazine + 2 H2O + Phosphate  (cytosol)
   Genes: CLOINNGCF_900114575_15540 or CLOINNGCF_900114575_15550

46. Riboflavin synthase, EC 2.5.1.9
   2 6,7-Dimethyl-8-(1-D-ribityl)lumazine -> 4-(1-D-Ribitylamino)-5-aminouracil + Riboflavin C17H20N4O6  (cytosol)
   Genes: CLOINNGCF_900114575_15540

47. Riboflavin kinase, EC 2.7.1.26
   ATP + Riboflavin C17H20N4O6 -> ADP + FMN C17H19N4O9P + H+  (cytosol)
   Genes: CLOINNGCF_900114575_11330

48. FMN adenylyltransferase, EC 2.7.7.2
   ATP + FMN C17H19N4O9P + H+ -> Flavin adenine dinucleotide oxidized + Diphosphate  (cytosol)
   Genes: CLOINNGCF_900114575_11330

49. FMN reductase, EC 1.5.1.-, 1.5.1.38, 1.5.1.39
   FMN C17H19N4O9P + H+ + Nicotinamide adenine dinucleotide phosphate - reduced -> Reduced FMN + Nicotinamide adenine dinucleotide phosphate  (cytosol)
   Genes: CLOINNGCF_900114575_00075 or CLOINNGCF_900114575_14285

50. Erythrose 4-phosphate dehydrogenase, EC 1.2.1.72
   D-Erythrose 4-phosphate + H2O + Nicotinamide adenine dinucleotide <-> 4-Phospho-D-erythronate + 2 H+ + Nicotinamide adenine dinucleotide - reduced  (cytosol)

51. Erythronate 4-phosphate (4per) dehydrogenase, EC 1.1.1.290
   4-Phospho-D-erythronate + Nicotinamide adenine dinucleotide <-> H+ + Nicotinamide adenine dinucleotide - reduced + 2-Oxo-3-hydroxy-4-phosphobutanoate  (cytosol)
   Genes: CLOINNGCF_900114575_17625

52. GDP diphosphokinase, EC 2.7.6.5
   ATP + GDP -> AMP + H+ + Guanosine 3',5'-bis(diphosphate)  (cytosol)
   Genes: CLOINNGCF_900114575_06460 or CLOINNGCF_900114575_20030

53. Guanosine-3',5'-bis(diphosphate) 3'-diphosphatase, EC 3.1.7.2
   H2O + Guanosine 3',5'-bis(diphosphate) -> GDP + Diphosphate  (cytosol)
   Genes: CLOINNGCF_900114575_06460 or CLOINNGCF_900114575_20030

54. GTP cyclohydrolase I, EC 3.5.4.16
   GTP + H2O -> 2-Amino-4-hydroxy-6-(erythro-1,2,3-trihydroxypropyl)dihydropteridine triphosphate + Formate + H+  (cytosol)

55. Dihydroneopterin triphosphate pyrophosphatase, EC 3.6.1.67
   2-Amino-4-hydroxy-6-(erythro-1,2,3-trihydroxypropyl)dihydropteridine triphosphate + H2O -> Dihydroneopterin monophosphate + H+ + Diphosphate  (cytosol)
   Genes: CLOINNGCF_900114575_09330 or CLOINNGCF_900114575_15335

56. Dihydroneopterin monophosphate dephosphorylase, EC 3.6.1.-
   Dihydroneopterin monophosphate + H2O -> Dihydroneopterin + Phosphate  (cytosol)
   Genes: CLOINNGCF_900114575_09330 or CLOINNGCF_900114575_15335

57. GTP cyclohydrolase II (25drapp), EC 3.5.4.25
   GTP + 3 H2O -> 2,5-Diamino-6-(ribosylamino)-4-(3H)-pyrimidinone 5'-phosphate + Formate + 2 H+ + Diphosphate  (cytosol)
   Genes: CLOINNGCF_900114575_15545

58. Diaminohydroxyphosphoribosylaminopryrimidine deaminase (25drapp), EC 3.5.4.26
   2,5-Diamino-6-(ribosylamino)-4-(3H)-pyrimidinone 5'-phosphate + H2O + H+ -> 5-Amino-6-(5'-phosphoribosylamino)uracil + Ammonium  (cytosol)
   Genes: CLOINNGCF_900114575_19550

59. 5-amino-6-(5-phosphoribosylamino)uracil reductase, EC 1.1.1.193
   5-Amino-6-(5'-phosphoribosylamino)uracil + H+ + Nicotinamide adenine dinucleotide phosphate - reduced -> 5-Amino-6-(5'-phosphoribitylamino)uracil + Nicotinamide adenine dinucleotide phosphate  (cytosol)
   Genes: CLOINNGCF_900114575_15555 or CLOINNGCF_900114575_19550

60. Pyrimidine phosphatase, EC 3.1.3.-, 3.1.3.104
   5-Amino-6-(5'-phosphoribitylamino)uracil + H2O -> 4-(1-D-Ribitylamino)-5-aminouracil + Phosphate  (cytosol)
   Genes: CLOINNGCF_900114575_04230

61. GTP diphosphokinase, EC 2.7.6.5
   ATP + GTP -> AMP + Guanosine 3'-diphosphate 5'-triphosphate + H+  (cytosol)
   Genes: CLOINNGCF_900114575_06460 or CLOINNGCF_900114575_11335 or CLOINNGCF_900114575_20030

62. Guanosine 3'-diphosphate 5'-triphosphate 3'-diphosphatase, EC 3.1.7.2
   Guanosine 3'-diphosphate 5'-triphosphate + H2O -> GTP + Diphosphate  (cytosol)
   Genes: CLOINNGCF_900114575_06460

63. Hydroxyethylthiazole kinase, EC 2.7.1.50
   4-Methyl-5-(2-hydroxyethyl)-thiazole + ATP -> 4-Methyl-5-(2-phosphoethyl)-thiazole + ADP + H+  (cytosol)
   Genes: CLOINNGCF_900114575_12425 or CLOINNGCF_900114575_17830

64. Hydroxymethylpyrimidine kinase (ATP), EC 2.7.1.49
   4-Amino-5-hydroxymethyl-2-methylpyrimidine + ATP -> 4-Amino-2-methyl-5-phosphomethylpyrimidine + ADP + H+  (cytosol)
   Genes: CLOINNGCF_900114575_04590

65. Phosphomethylpyrimidine kinase, EC 2.7.4.7
   4-Amino-2-methyl-5-phosphomethylpyrimidine + ATP -> 2-Methyl-4-amino-5-hydroxymethylpyrimidine diphosphate + ADP  (cytosol)
   Genes: CLOINNGCF_900114575_04590 or CLOINNGCF_900114575_13790

66. 2-Methyl-4-amino-5-hydroxymethylpyrimidine diphosphatase
   2-Methyl-4-amino-5-hydroxymethylpyrimidine diphosphate + H2O -> 4-Amino-2-methyl-5-phosphomethylpyrimidine + H+ + Phosphate  (cytosol)
   Genes: CLOINNGCF_900114575_00240 or CLOINNGCF_900114575_04225

67. L threonine kinase, EC 2.7.1.177
   ATP + L-Threonine -> ADP + H+ + L-Threonine O-3-phosphate  (cytosol)
   Genes: CLOINNGCF_900114575_06990 or CLOINNGCF_900114575_15740

68. 3-methyl-2-oxobutanoate hydroxymethyltransferase, EC 2.1.2.11
   3-Methyl-2-oxobutanoate + H2O + 5,10-Methylenetetrahydrofolate -> 2-Dehydropantoate + 5,6,7,8-Tetrahydrofolate  (cytosol)

69. 2-dehydropantoate 2-reductase, EC 1.1.1.169
   2-Dehydropantoate + H+ + Nicotinamide adenine dinucleotide phosphate - reduced -> Nicotinamide adenine dinucleotide phosphate + (R)-Pantoate  (cytosol)
   Genes: CLOINNGCF_900114575_06290 or CLOINNGCF_900114575_16410

70. Pantothenate synthase, EC 6.3.2.1
   Beta-Alanine + ATP + (R)-Pantoate -> AMP + H+ + (R)-Pantothenate + Diphosphate  (cytosol)

71. Pantothenate kinase, EC 2.7.1.33
   ATP + (R)-Pantothenate -> D-4'-Phosphopantothenate + ADP + H+  (cytosol)
   Genes: CLOINNGCF_900114575_13045 or CLOINNGCF_900114575_13470

72. Phosphopantothenate-cysteine ligase, EC 6.3.2.5
   D-4'-Phosphopantothenate + CTP + L-Cysteine -> N-((R)-4-Phosphopantothenoyl)-L-cysteine + CMP + H+ + Diphosphate  (cytosol)
   Genes: CLOINNGCF_900114575_13465

73. Phosphopantothenoylcysteine decarboxylase, EC 4.1.1.36
   N-((R)-4-Phosphopantothenoyl)-L-cysteine + H+ -> CO2 + Pantetheine 4'-phosphate  (cytosol)
   Genes: CLOINNGCF_900114575_13465

74. Pantetheine-phosphate adenylyltransferase, EC 2.7.7.3
   ATP + H+ + Pantetheine 4'-phosphate -> Dephospho-CoA + Diphosphate  (cytosol)
   Genes: CLOINNGCF_900114575_09880

75. Dephospho-CoA kinase, EC 2.7.1.24
   ATP + Dephospho-CoA -> ADP + Coenzyme A + H+  (cytosol)
   Genes: CLOINNGCF_900114575_06810

76. NAD diphosphatase, EC 3.6.1.22, 3.6.1.9
   H2O + Nicotinamide adenine dinucleotide -> AMP + 2 H+ + NMN  (cytosol)
   Genes: CLOINNGCF_900114575_08880

77. Nicotinamide-nucleotide adenylyltransferase, EC 2.7.7.1, 2.7.7.18
   ATP + H+ + NMN -> Nicotinamide adenine dinucleotide + Diphosphate  (cytosol)
   Genes: CLOINNGCF_900114575_10130

78. NAD kinase, EC 2.7.1.23
   ATP + Nicotinamide adenine dinucleotide -> ADP + H+ + Nicotinamide adenine dinucleotide phosphate  (cytosol)
   Genes: CLOINNGCF_900114575_12315

79. NAD synthase (nh3), EC 6.3.1.5, 6.3.5.1
   ATP + Deamino-NAD+ + Ammonium -> AMP + H+ + Nicotinamide adenine dinucleotide + Diphosphate  (cytosol)
   Genes: CLOINNGCF_900114575_19520

80. Naphthoate synthase, EC 4.1.3.36
   O-Succinylbenzoyl-CoA -> Coenzyme A + 1,4-Dihydroxy-2-naphthoate  (cytosol)
   Genes: CLOINNGCF_900114575_10665

81. Pyridoxal 5-phosphate phosphatase, EC 3.1.3.74
   H2O + Pyridoxal 5'-phosphate -> Phosphate + Pyridoxal  (cytosol)
   Genes: CLOINNGCF_900114575_00240 or CLOINNGCF_900114575_05210 or CLOINNGCF_900114575_06665

82. Ribosylnicotinamide kinase, EC 2.7.1.22
   ATP + N Ribosylnicotinamide -> ADP + H+ + NMN  (cytosol)

Genes: CLOINNGCF_900114575_00240, CLOINNGCF_900114575_04225, CLOINNGCF_900114575_04455, CLOINNGCF_900114575_10145, CLOINNGCF_900114575_20225, CLOINNGCF_900114575_03415, CLOINNGCF_900114575_18730, CLOINNGCF_900114575_15555, CLOINNGCF_900114575_19550, CLOINNGCF_900114575_06080, CLOINNGCF_900114575_18110, CLOINNGCF_900114575_10970, CLOINNGCF_900114575_15545, CLOINNGCF_900114575_03800, CLOINNGCF_900114575_11090, CLOINNGCF_900114575_12745, CLOINNGCF_900114575_09275, CLOINNGCF_900114575_11370, CLOINNGCF_900114575_10985, CLOINNGCF_900114575_11620, CLOINNGCF_900114575_09330, CLOINNGCF_900114575_15335, CLOINNGCF_900114575_06810, CLOINNGCF_900114575_06290, CLOINNGCF_900114575_16410, CLOINNGCF_900114575_20455, CLOINNGCF_900114575_11375, CLOINNGCF_900114575_11330, CLOINNGCF_900114575_00075, CLOINNGCF_900114575_14285, CLOINNGCF_900114575_09995, CLOINNGCF_900114575_06460, CLOINNGCF_900114575_20030, CLOINNGCF_900114575_09975, CLOINNGCF_900114575_01620, CLOINNGCF_900114575_11335, CLOINNGCF_900114575_12425, CLOINNGCF_900114575_17830, CLOINNGCF_900114575_04590, CLOINNGCF_900114575_11625, CLOINNGCF_900114575_06990, CLOINNGCF_900114575_15740, CLOINNGCF_900114575_11600, CLOINNGCF_900114575_12975, CLOINNGCF_900114575_00305, CLOINNGCF_900114575_08880, CLOINNGCF_900114575_12315, CLOINNGCF_900114575_19520, CLOINNGCF_900114575_10130, CLOINNGCF_900114575_06085, CLOINNGCF_900114575_10665, CLOINNGCF_900114575_14080, CLOINNGCF_900114575_17625, CLOINNGCF_900114575_04230, CLOINNGCF_900114575_13790, CLOINNGCF_900114575_13045, CLOINNGCF_900114575_13470, CLOINNGCF_900114575_09990, CLOINNGCF_900114575_13465, CLOINNGCF_900114575_08245, CLOINNGCF_900114575_16805, CLOINNGCF_900114575_09880, CLOINNGCF_900114575_05210, CLOINNGCF_900114575_06665, CLOINNGCF_900114575_06075, CLOINNGCF_900114575_15540, CLOINNGCF_900114575_15550, CLOINNGCF_900114575_10000, CLOINNGCF_900114575_00675, CLOINNGCF_900114575_10350, CLOINNGCF_900114575_12290, CLOINNGCF_900114575_20640, CLOINNGCF_900114575_17835, CLOINNGCF_900114575_20465, CLOINNGCF_900114575_09985, CLOINNGCF_900114575_09085

Subsystem: Cofactor and Prosthetic Group Biosynthesis